Cardiolipin Biosynthesis CL(22:5(7Z,10Z,13Z,16Z,19Z)/18:0/22:6(4Z,7Z,10Z,13Z,16Z,19Z)/22:6(4Z,7Z,10Z,13Z,16Z,19Z)) (SMP0030078, PW030956)

Organism: Homo sapiens
Category: Metabolic

Description:
Cardiolipin (CL) is an important component of the inner mitochondrial membrane where it constitutes about 20% of the total lipid composition. It is essential for the optimal function of numerous enzymes that are involved in mitochondrial energy metabolism. (Wikipedia) Cardiolipin biosynthesis occurs mainly in the mitochondria, but there also exists an alternative synthesis route for CDP-diacylglycerol that takes place in the endoplasmic reticulum. This second route may supplement this pathway. All membrane-localized enzymes are coloured dark green in the image. First, dihydroxyacetone phosphate (or glycerone phosphate) from glycolysis is used by the cytosolic enzyme glycerol-3-phosphate dehydrogenase [NAD(+)] to synthesize sn-glycerol 3-phosphate. Second, the mitochondrial outer membrane enzyme glycerol-3-phosphate acyltransferase esterifies an acyl-group to the sn-1 position of sn-glycerol 3-phosphate to form 1-acyl-sn-glycerol 3-phosphate (lysophosphatidic acid or LPA). Third, the enzyme 1-acyl-sn-glycerol-3-phosphate acyltransferase converts LPA into phosphatidic acid (PA or 1,2-diacyl-sn-glycerol 3-phosphate) by esterifying an acyl-group to the sn-2 position of the glycerol backbone. PA is then transferred to the inner mitochondrial membrane to continue cardiolipin synthesis. Fourth, magnesium-dependent phosphatidate cytidylyltransferase catalyzes the conversion of PA into CDP-diacylglycerol. Fifth, CDP-diacylglycerol--glycerol-3-phosphate 3-phosphatidyltransferase synthesizes phosphatidylglycerophosphate (PGP). Sixth, phosphatidylglycerophosphatase and protein-tyrosine phosphatase dephosphorylates PGP to form phosphatidylglycerol (PG). Last, cardiolipin synthase catalyzes the synthesis of cardiolipin by transferring a phosphatidyl group from a second CDP-diacylglycerol to PG. It requires a divalent metal cation cofactor.

Proteins:
Phosphatidate cytidylyltransferase 2 (CDS2, O95674); Cardiolipin synthase (CRLS1, Q9UJA2); CDP-diacylglycerol--glycerol-3-phosphate 3-phosphatidyltransferase, mitochondrial (PGS1, Q32NB8); Glycerol-3-phosphate acyltransferase 1, mitochondrial (GPAM, Q9HCL2); Glycerol-3-phosphate dehydrogenase [NAD(+)], cytoplasmic (GPD1, P21695); Phosphatidylglycerophosphatase and protein-tyrosine phosphatase 1 (PTPMT1, Q8WUK0); 1-acyl-sn-glycerol-3-phosphate acyltransferase epsilon (AGPAT5, Q9NUQ2)

Metabolites:
CDP-DG(22:5(7Z,10Z,13Z,16Z,19Z)/18:0); CDP-DG(22:6(4Z,7Z,10Z,13Z,16Z,19Z)/22:6(4Z,7Z,10Z,13Z,16Z,19Z)); CL(22:5(7Z,10Z,13Z,16Z,19Z)/18:0/22:6(4Z,7Z,10Z,13Z,16Z,19Z)/22:6(4Z,7Z,10Z,13Z,16Z,19Z)); Clupanodonoyl-CoA; Coenzyme A; Cytidine monophosphate; Cytidine triphosphate; Dihydroxyacetone phosphate; Glycerol 3-phosphate; Hydrogen Ion; LPA(22:5(7Z,10Z,13Z,16Z,19Z)/0:0); NAD; NADH; PA(22:5(7Z,10Z,13Z,16Z,19Z)/18:0); PG(22:5(7Z,10Z,13Z,16Z,19Z)/18:0); PGP(22:5(7Z,10Z,13Z,16Z,19Z)/18:0); Phosphate; Pyrophosphate; Stearoyl-CoA; Water

Reactions and transport:
1. NADH + Dihydroxyacetone phosphate + Hydrogen Ion => NAD + Glycerol 3-phosphate; catalysed by Glycerol-3-phosphate dehydrogenase [NAD(+)], cytoplasmic (GPD1)
2. Clupanodonoyl-CoA + Glycerol 3-phosphate => Coenzyme A + LPA(22:5(7Z,10Z,13Z,16Z,19Z)/0:0); catalysed by Glycerol-3-phosphate acyltransferase 1, mitochondrial (GPAM)
3. Stearoyl-CoA + LPA(22:5(7Z,10Z,13Z,16Z,19Z)/0:0) => Coenzyme A + PA(22:5(7Z,10Z,13Z,16Z,19Z)/18:0); catalysed by 1-acyl-sn-glycerol-3-phosphate acyltransferase epsilon (AGPAT5)
4. Cytidine triphosphate + PA(22:5(7Z,10Z,13Z,16Z,19Z)/18:0) => CDP-DG(22:5(7Z,10Z,13Z,16Z,19Z)/18:0) + Pyrophosphate; catalysed by Phosphatidate cytidylyltransferase 2 (CDS2); EC 2.7.7.41
5. CDP-DG(22:5(7Z,10Z,13Z,16Z,19Z)/18:0) + Glycerol 3-phosphate => PGP(22:5(7Z,10Z,13Z,16Z,19Z)/18:0) + Cytidine monophosphate; catalysed by CDP-diacylglycerol--glycerol-3-phosphate 3-phosphatidyltransferase, mitochondrial (PGS1); EC 2.7.8.5
6. PGP(22:5(7Z,10Z,13Z,16Z,19Z)/18:0) + Water => PG(22:5(7Z,10Z,13Z,16Z,19Z)/18:0) + Phosphate; catalysed by Phosphatidylglycerophosphatase and protein-tyrosine phosphatase 1 (PTPMT1)
7. PG(22:5(7Z,10Z,13Z,16Z,19Z)/18:0) + CDP-DG(22:6(4Z,7Z,10Z,13Z,16Z,19Z)/22:6(4Z,7Z,10Z,13Z,16Z,19Z)) => Cytidine monophosphate + CL(22:5(7Z,10Z,13Z,16Z,19Z)/18:0/22:6(4Z,7Z,10Z,13Z,16Z,19Z)/22:6(4Z,7Z,10Z,13Z,16Z,19Z)); catalysed by Cardiolipin synthase (CRLS1)

Linked pathways:
Glycolysis via Dihydroxyacetone phosphate

References:
PMID 16678169, PMID 21173190, PMID 22409430, PMID 18238778, PMID 16460752, PMID 24549054, PMID 7772607, PMID 14702039, PMID 17974005